Achromobacter xylosoxidans GCA_001566985.1 (cristalzucsd/Achromobacter_xylosoxidans): Murein Biosynthesis
Organism: Achromobacter xylosoxidans
14 reactions and 11 genes.
The model file names no subsystems; reactions are grouped by the subsystem or pathway that their identifiers have in BiGG, VMH, KEGG or MetaCyc, so a group may be only a fragment of its pathway.

1. Murein polymerizing transglycosylase (MPTG)
   2 Undecaprenyl-diphospho-N-acetylmuramoyl-(N-acetylglucosamine)-L-ala-D-glu-meso-2,6-diaminopimeloyl-D-ala-D-ala [cytoplasm] → 2 H+ [cytoplasm] + Two linked disacharide pentapeptide murein units (uncrosslinked, middle of chain) [periplasm] + 2 Undecaprenyl diphosphate [cytoplasm]
   Genes: (G_KXJ63358__46__1 [KXJ63358.1] and G_KXJ63475__46__1 [KXJ63475.1]) or (G_KXJ62901__46__1 [KXJ62901.1] and G_KXJ63358__46__1 [KXJ63358.1]) or (G_KXJ64611__46__1 [KXJ64611.1] and G_KXJ63358__46__1 [KXJ63358.1]) or (G_KXJ66840__46__1 [KXJ66840.1] and G_KXJ63358__46__1 [KXJ63358.1])

2. Murein polymerizing transglycosylase 2 (three linked units) (MPTG2)
   Two linked disacharide pentapeptide murein units (uncrosslinked, middle of chain) [periplasm] + Undecaprenyl-diphospho-N-acetylmuramoyl-(N-acetylglucosamine)-L-ala-D-glu-meso-2,6-diaminopimeloyl-D-ala-D-ala [cytoplasm] → H+ [cytoplasm] + Undecaprenyl diphosphate [cytoplasm] + Three linked disacharide pentapeptide murein units (uncrosslinked, middle of chain) [periplasm]
   Genes: (G_KXJ63358__46__1 [KXJ63358.1] and G_KXJ63475__46__1 [KXJ63475.1]) or (G_KXJ62901__46__1 [KXJ62901.1] and G_KXJ63358__46__1 [KXJ63358.1]) or (G_KXJ64611__46__1 [KXJ64611.1] and G_KXJ63358__46__1 [KXJ63358.1]) or (G_KXJ66840__46__1 [KXJ66840.1] and G_KXJ63358__46__1 [KXJ63358.1])

3. Murein crosslinking transpeptidase 1A:(A2pm->D-ala) (periplasm) (MCTP2App)
   Three linked disacharide pentapeptide murein units (uncrosslinked, middle of chain) → Three disacharide linked murein units (pentapeptide crosslinked tetrapeptide (A2pm->D-ala) tetrapeptide corsslinked tetrapeptide (A2pm->D-ala)) (middle of chain) + 2 D-Alanine  (periplasm)
   Genes: (G_KXJ67006__46__1 [KXJ67006.1] and G_KXJ63354__46__1 [KXJ63354.1] and G_KXJ62901__46__1 [KXJ62901.1]) or (G_KXJ67006__46__1 [KXJ67006.1] and G_KXJ63354__46__1 [KXJ63354.1] and G_KXJ66840__46__1 [KXJ66840.1])

4. Murein D,D-carboxypeptidase (murein5px4px4p) (periplasm) (MDDCP2pp), EC 3.4.16.4
   H2O + Three disacharide linked murein units (pentapeptide crosslinked tetrapeptide (A2pm->D-ala) tetrapeptide corsslinked tetrapeptide (A2pm->D-ala)) (middle of chain) → D-Alanine + Three disacharide linked murein units (tetrapeptide crosslinked tetrapeptide (A2pm->D-ala) & tetrapeptide corsslinked tetrapeptide (A2pm->D-ala)) (middle of chain)  (periplasm)
   Genes: G_KXJ62815__46__1 [KXJ62815.1] or G_KXJ67282__46__1 [KXJ67282.1] or G_KXJ67282__46__1 [KXJ67282.1] or G_KXJ67006__46__1 [KXJ67006.1] or G_KXJ66909__46__1 [KXJ66909.1]

5. Murein D,D-carboxypeptidase (murein5p5p) (periplasm) (MDDCP3pp), EC 3.4.16.4
   Two linked disacharide pentapeptide murein units (uncrosslinked, middle of chain) + H2O → Two linked disacharide pentapeptide and tetrapeptide murein units (uncrosslinked, middle of chain) + D-Alanine  (periplasm)
   Genes: G_KXJ62815__46__1 [KXJ62815.1] or G_KXJ67282__46__1 [KXJ67282.1] or G_KXJ67282__46__1 [KXJ67282.1] or G_KXJ67006__46__1 [KXJ67006.1] or G_KXJ66909__46__1 [KXJ66909.1]

6. Murein D,D-carboxypeptidase (murein5p4p) (periplasm) (MDDCP4pp), EC 3.4.16.4
   H2O + Two linked disacharide pentapeptide and tetrapeptide murein units (uncrosslinked, middle of chain) → Two linked disacharide tetrapeptide murein units (uncrosslinked, middle of chain) + D-Alanine  (periplasm)
   Genes: G_KXJ62815__46__1 [KXJ62815.1] or G_KXJ67282__46__1 [KXJ67282.1] or G_KXJ67282__46__1 [KXJ67282.1] or G_KXJ67006__46__1 [KXJ67006.1] or G_KXJ66909__46__1 [KXJ66909.1]

7. Murein L,D-carboxypeptidase (murein4p4p) (periplasm) (MLDCP1Bpp), EC 3.4.17.13
   H2O + Two linked disacharide tetrapeptide murein units (uncrosslinked, middle of chain) → D-Alanine + Two linked disacharide tetrapeptide and tripeptide murein units (uncrosslinked, middle of chain)  (periplasm)
   Genes: G_KXJ64097__46__1 [KXJ64097.1]

8. Murein L,D-carboxypeptidase (murein4p3p) (periplasm) (MLDCP2Bpp), EC 3.4.17.13
   H2O + Two linked disacharide tetrapeptide and tripeptide murein units (uncrosslinked, middle of chain) → Two linked disacharide tripeptide murein units (uncrosslinked, middle of chain) + D-Alanine  (periplasm)
   Genes: G_KXJ64097__46__1 [KXJ64097.1]

9. Murein L,D-carboxypeptidase (murein5p5p) (periplasm) (MLDCP2App), EC 3.4.17.13
   Two linked disacharide pentapeptide murein units (uncrosslinked, middle of chain) + H2O → D-Alanyl-D-alanine + Two linked disacharide pentapeptide and tripeptide murein units (uncrosslinked, middle of chain)  (periplasm)
   Genes: G_KXJ64097__46__1 [KXJ64097.1]

10. Murein D,D-carboxypeptidase (murein5p3p) (periplasm) (MDDCP5pp), EC 3.4.16.4
   H2O + Two linked disacharide pentapeptide and tripeptide murein units (uncrosslinked, middle of chain) → D-Alanine + Two linked disacharide tetrapeptide and tripeptide murein units (uncrosslinked, middle of chain)  (periplasm)
   Genes: G_KXJ62815__46__1 [KXJ62815.1] or G_KXJ67282__46__1 [KXJ67282.1] or G_KXJ67282__46__1 [KXJ67282.1] or G_KXJ67006__46__1 [KXJ67006.1] or G_KXJ66909__46__1 [KXJ66909.1]

11. Murein crosslinking transpeptidase 1A:(A2pm->D-ala) (periplasm) (MCTP1App)
   Two linked disacharide pentapeptide murein units (uncrosslinked, middle of chain) → Two disacharide linked murein units, pentapeptide crosslinked tetrapeptide (A2pm->D-ala) (middle of chain) + D-Alanine  (periplasm)
   Genes: (G_KXJ67006__46__1 [KXJ67006.1] and G_KXJ63354__46__1 [KXJ63354.1] and G_KXJ62901__46__1 [KXJ62901.1]) or (G_KXJ67006__46__1 [KXJ67006.1] and G_KXJ63354__46__1 [KXJ63354.1] and G_KXJ66840__46__1 [KXJ66840.1])

12. Murein D,D-carboxypeptidase (murein5px4p) (periplasm) (MDDCP1pp), EC 3.4.16.4
   H2O + Two disacharide linked murein units, pentapeptide crosslinked tetrapeptide (A2pm->D-ala) (middle of chain) → Two disacharide linked murein units, tetrapeptide corsslinked tetrapeptide (A2pm->D-ala) (middle of chain) + D-Alanine  (periplasm)
   Genes: G_KXJ62815__46__1 [KXJ62815.1] or G_KXJ66909__46__1 [KXJ66909.1] or G_KXJ67282__46__1 [KXJ67282.1] or G_KXJ62815__46__1 [KXJ62815.1] or G_KXJ66909__46__1 [KXJ66909.1] or G_KXJ62815__46__1 [KXJ62815.1] or G_KXJ66909__46__1 [KXJ66909.1]

13. Murein L,D-carboxypeptidase (murein5px4p) (periplasm) (MLDCP1App), EC 3.4.17.13
   H2O + Two disacharide linked murein units, pentapeptide crosslinked tetrapeptide (A2pm->D-ala) (middle of chain) → Two disacharide linked murein units, tripeptide crosslinked tetrapeptide (A2pm->D-ala) (middle of chain) + D-Alanyl-D-alanine  (periplasm)
   Genes: G_KXJ64097__46__1 [KXJ64097.1]

14. Murein L,D-carboxypeptidase (murein5px3p) (periplasm) (MLDCP3App), EC 3.4.17.13
   H2O + Two disacharide linked murein units, pentapeptide corsslinked tripeptide (A2pm->A2pm) (middle of chain) → D-Alanyl-D-alanine + Two disacharide linked murein units, tripeptide crosslinked tripeptide (A2pm->A2pm) (middle of chain)  (periplasm)
   Genes: G_KXJ64097__46__1 [KXJ64097.1]